Transport [er, g] in Saccharomyces cerevisiae S288C
Subsystem of The Consensus Genome-Scale Metabolic Model of Yeast (hongzhonglu/digital_cell_course), a genome-scale metabolic model of Saccharomyces cerevisiae S288C. It holds 40 reactions.

1. ceramide-2' (sphinganine:n-C24:0OH) transport
   ceramide-2' (C24) [endoplasmic reticulum] <-> ceramide-2' (C24) [Golgi]
   Evidence: PMID 12484746

2. ceramide-2' (sphinganine:n-C26:0OH) transport
   ceramide-2' (C26) [endoplasmic reticulum] <-> ceramide-2' (C26) [Golgi]
   Evidence: PMID 12484746

3. ceramide-3 (Phytosphingosine:n-C24:0OH) transport
   ceramide-3 (C24) [endoplasmic reticulum] <-> ceramide-3 (C24) [Golgi]
   Evidence: PMID 12484746

4. ceramide-3 (Phytosphingosine:n-C26:0OH) transport
   ceramide-3 (C26) [endoplasmic reticulum] <-> ceramide-3 (C26) [Golgi]
   Evidence: PMID 12484746

5. ceramide transport
   ceramide-1 (C24) [Golgi] <-> ceramide-1 (C24) [endoplasmic reticulum]

6. ceramide transport
   ceramide-2 (C24) [Golgi] <-> ceramide-2 (C24) [endoplasmic reticulum]

7. ceramide transport
   ceramide-4 (C24) [Golgi] <-> ceramide-4 (C24) [endoplasmic reticulum]

8. ceramide transport
   ceramide-1 (C26) [Golgi] <-> ceramide-1 (C26) [endoplasmic reticulum]

9. ceramide transport
   ceramide-2 (C26) [Golgi] <-> ceramide-2 (C26) [endoplasmic reticulum]

10. ceramide transport
   ceramide-4 (C26) [Golgi] <-> ceramide-4 (C26) [endoplasmic reticulum]

11. IPC transport
   inositol-P-ceramide A (C24) [Golgi] <-> inositol-P-ceramide A (C24) [endoplasmic reticulum]

12. IPC transport
   inositol-P-ceramide B (C24) [Golgi] <-> inositol-P-ceramide B (C24) [endoplasmic reticulum]

13. IPC transport
   inositol-P-ceramide B' (C24) [Golgi] <-> inositol-P-ceramide B' (C24) [endoplasmic reticulum]

14. IPC transport
   inositol-P-ceramide C (C24) [Golgi] <-> inositol-P-ceramide C (C24) [endoplasmic reticulum]

15. IPC transport
   inositol-P-ceramide D (C24) [Golgi] <-> inositol-P-ceramide D (C24) [endoplasmic reticulum]

16. IPC transport
   inositol-P-ceramide A (C26) [Golgi] <-> inositol-P-ceramide A (C26) [endoplasmic reticulum]

17. IPC transport
   inositol-P-ceramide B (C26) [Golgi] <-> inositol-P-ceramide B (C26) [endoplasmic reticulum]

18. IPC transport
   inositol-P-ceramide B' (C26) [Golgi] <-> inositol-P-ceramide B' (C26) [endoplasmic reticulum]

19. IPC transport
   inositol-P-ceramide C (C26) [Golgi] <-> inositol-P-ceramide C (C26) [endoplasmic reticulum]

20. IPC transport
   inositol-P-ceramide D (C26) [Golgi] <-> inositol-P-ceramide D (C26) [endoplasmic reticulum]

21. M(IP)2C transport
   inositol phosphomannosylinositol phosphoceramide A (C24) [Golgi] <-> inositol phosphomannosylinositol phosphoceramide A (C24) [endoplasmic reticulum]

22. M(IP)2C transport
   inositol phosphomannosylinositol phosphoceramide B (C24) [Golgi] <-> inositol phosphomannosylinositol phosphoceramide B (C24) [endoplasmic reticulum]

23. M(IP)2C transport
   inositol phosphomannosylinositol phosphoceramide B' (C24) [Golgi] <-> inositol phosphomannosylinositol phosphoceramide B' (C24) [endoplasmic reticulum]

24. M(IP)2C transport
   inositol phosphomannosylinositol phosphoceramide C (C24) [Golgi] <-> inositol phosphomannosylinositol phosphoceramide C (C24) [endoplasmic reticulum]

25. M(IP)2C transport
   inositol phosphomannosylinositol phosphoceramide D (C24) [Golgi] <-> inositol phosphomannosylinositol phosphoceramide D (C24) [endoplasmic reticulum]

26. M(IP)2C transport
   inositol phosphomannosylinositol phosphoceramide A (C26) [Golgi] <-> inositol phosphomannosylinositol phosphoceramide A (C26) [endoplasmic reticulum]

27. M(IP)2C transport
   inositol phosphomannosylinositol phosphoceramide B (C26) [Golgi] <-> inositol phosphomannosylinositol phosphoceramide B (C26) [endoplasmic reticulum]

28. M(IP)2C transport
   inositol phosphomannosylinositol phosphoceramide B' (C26) [Golgi] <-> inositol phosphomannosylinositol phosphoceramide B' (C26) [endoplasmic reticulum]

29. M(IP)2C transport
   inositol phosphomannosylinositol phosphoceramide C (C26) [Golgi] <-> inositol phosphomannosylinositol phosphoceramide C (C26) [endoplasmic reticulum]

30. M(IP)2C transport
   inositol phosphomannosylinositol phosphoceramide D (C26) [Golgi] <-> inositol phosphomannosylinositol phosphoceramide D (C26) [endoplasmic reticulum]

31. MIPC transport
   mannosylinositol phosphorylceramide A (C24) [Golgi] <-> mannosylinositol phosphorylceramide A (C24) [endoplasmic reticulum]

32. MIPC transport
   mannosylinositol phosphorylceramide B (C24) [Golgi] <-> mannosylinositol phosphorylceramide B (C24) [endoplasmic reticulum]

33. MIPC transport
   mannosylinositol phosphorylceramide B' (C24) [Golgi] <-> mannosylinositol phosphorylceramide B' (C24) [endoplasmic reticulum]

34. MIPC transport
   mannosylinositol phosphorylceramide C (C24) [Golgi] <-> mannosylinositol phosphorylceramide C (C24) [endoplasmic reticulum]

35. MIPC transport
   mannosylinositol phosphorylceramide D (C24) [Golgi] <-> mannosylinositol phosphorylceramide D (C24) [endoplasmic reticulum]

36. MIPC transport
   mannosylinositol phosphorylceramide A (C26) [Golgi] <-> mannosylinositol phosphorylceramide A (C26) [endoplasmic reticulum]

37. MIPC transport
   mannosylinositol phosphorylceramide B (C26) [Golgi] <-> mannosylinositol phosphorylceramide B (C26) [endoplasmic reticulum]

38. MIPC transport
   mannosylinositol phosphorylceramide B' (C26) [Golgi] <-> mannosylinositol phosphorylceramide B' (C26) [endoplasmic reticulum]

39. MIPC transport
   mannosylinositol phosphorylceramide C (C26) [Golgi] <-> mannosylinositol phosphorylceramide C (C26) [endoplasmic reticulum]

40. MIPC transport
   mannosylinositol phosphorylceramide D (C26) [Golgi] <-> mannosylinositol phosphorylceramide D (C26) [endoplasmic reticulum]